Exchange and demand reactions in Chlamydomonas reinhardtii
Subsystem of iCre1355_auto (FarukEfe/McMasterU-iGEM-2025-Modelling), a genome-scale metabolic model of Chlamydomonas reinhardtii. It holds 3 reactions.

Boundary reactions, cytosol, leaves the system: Ergosterol; 7-Dehydroporiferasterol; ergost-7-enol.